One subsystem of 1809.26 (emmamglass/ProbioticsAndWomensHealth), a genome-scale metabolic model of Mycobacterium ulcerans: 4 reactions and 6 genes.
The model file names no subsystems; reactions are grouped by the subsystem or pathway that their identifiers have in BiGG, VMH, KEGG or MetaCyc, so a group may be only a fragment of its pathway.
Gene identifiers with a prefix, such as app:CAP2UW1_2506, appear to be sequence matches in KEGG and can belong to other species.

1. Succinyl-Coa:Malate Coa-Transferase, EC 2.8.3.-, 2.8.3.22
   L-Malate + Succinyl-CoA <=> Malyl-CoA + Succinate  (cytosol)
   Genes: app:CAP2UW1_2506 or rca:Rcas_0910

2. Propanoyl-Coa:Nadp+ 2-Oxidoreductase, Nucleus, EC 1.3.1.-, 1.3.1.84
   NADP + Propionyl-CoA <=> NADPH + H+ + Acrylyl-CoA  (cytosol)
   Genes: sur:STAUR_8160 or mul:MUL_2438

3. Mesaconyl-Coa C1,C4-Coa-Mutase, EC 2.8.3.-, 5.4.1.3
   Mesaconyl-CoA <=> (E)-3-carboxybut-2-enoyl-CoA  (cytosol)
   Genes: mul:MUL_3896

4. (3S)-citramalyl-CoA hydro-lyase (mesaconyl-C4-CoA-forming), EC 4.2.1.153
   (E)-3-carboxybut-2-enoyl-CoA + H2O <=> L-Citramalyl-CoA  (cytosol)
   Genes: mva:Mvan_0531

Subsystem: Carbon fixation pathways in prokaryotes